Cardiolipin Biosynthesis CL(i-16:0/17:0/18:0/i-20:0) (PW323580)

Organism: Mus musculus
Category: Metabolic
Propagated by homology from PW239580

Reactions among these elements:
1. Dihydroxyacetone phosphate + NADH => Glycerol 3-phosphate + NAD; catalysed by Glycerol-3-phosphate dehydrogenase [NAD(+)], cytoplasmic (Gpd1)

Proteins:
Glycerol-3-phosphate dehydrogenase [NAD(+)], cytoplasmic (Gpd1, P13707); Glycerol-3-phosphate dehydrogenase [NAD(+)], cytoplasmic (Gpd1, Q5DTS5); 1-Acyl-sn-glycerol-3-phosphate acyltransferase epsilon (Agpat5, Q9D1E8); 1-acyl-sn-glycerol-3-phosphate acyltransferase epsilon (Agpat5, Q8CGN6); Phosphatidate cytidylyltransferase 2 (Cds2, Q99L43); Phosphatidate cytidylyltransferase 2 (Cds2, Q6NSU1); CDP-diacylglycerol--glycerol-3-phosphate 3-phosphatidyltransferase, mitochondrial (Pgs1, Q8BHF7); CDP-diacylglycerol--glycerol-3-phosphate 3-phosphatidyltransferase, mitochondrial (Pgs1, Q8R4R7); Phosphatidylglycerophosphatase and protein-tyrosine phosphatase 1 (Ptpmt1, Q66GT5); Phosphatidylglycerophosphatase and protein-tyrosine phosphatase 1 (Ptpmt1, Q9D622); Glycerol-3-phosphate acyltransferase; Cardiolipin synthase

Genes in the diagram:
Gpam, Crls1

Metabolites:
Coenzyme A; Cytidine monophosphate; Cytidine triphosphate; Dihydroxyacetone phosphate; Glycerol 3-phosphate; Heptadecanoyl-CoA; Hydrogen Ion; Isohexadecanoyl-CoA; NAD; NADH; PG(16:0/16:0); Phosphate; Pyrophosphate; Water

Summary:
Cardiolipin (CL) is an important component of the inner mitochondrial membrane where it constitutes about 20% of the total lipid composition. It is essential for the optimal function of numerous enzymes that are involved in mitochondrial energy metabolism (Wikipedia). Cardiolipin biosynthesis occurs mainly in the mitochondria, but there also exists an alternative synthesis route for CDP-diacylglycerol that takes place in the endoplasmic reticulum. This second route may supplement this pathway. All membrane-localized enzymes are coloured dark green in the image. First, dihydroxyacetone phosphate (or glycerone phosphate) from glycolysis is used by the cytosolic enzyme glycerol-3-phosphate dehydrogenase [NAD(+)] to synthesize sn-glycerol 3-phosphate. Second, the mitochondrial outer membrane enzyme glycerol-3-phosphate acyltransferase esterifies an acyl-group to the sn-1 position of sn-glycerol 3-phosphate to form 1-acyl-sn-glycerol 3-phosphate (lysophosphatidic acid or LPA). Third, the enzyme 1-acyl-sn-glycerol-3-phosphate acyltransferase converts LPA into phosphatidic acid (PA or 1,2-diacyl-sn-glycerol 3-phosphate) by esterifying an acyl-group to the sn-2 position of the glycerol backbone. PA is then transferred to the inner mitochondrial membrane to continue cardiolipin synthesis. Fourth, magnesium-dependent phosphatidate cytidylyltransferase catalyzes the conversion of PA into CDP-diacylglycerol. Fifth, CDP-diacylglycerol--glycerol-3-phosphate 3-phosphatidyltransferase synthesizes phosphatidylglycerophosphate (PGP). Sixth, phosphatidylglycerophosphatase and protein-tyrosine phosphatase dephosphorylates PGP to form phosphatidylglycerol (PG). Last, cardiolipin synthase catalyzes the synthesis of cardiolipin by transferring a phosphatidyl group from a second CDP-diacylglycerol to PG. It requires a divalent metal cation cofactor.